Path2Models BMID000000141396: Riboflavin metabolism
Organism: Liberibacter asiaticus (strain psy62)
9 reactions and 5 genes.
The model assigns no subsystems; reactions are grouped by the KEGG pathway of their KEGG reaction, so a group may be only a fragment of its pathway. Arrows are two-way because the pipeline did not curate directions.

reaction | equation | compartment | EC | gene rule | PMID
ATP:FMN adenylyltransferase | H(+) + ATP + flavin mononucleotide ⇌ diphosphate(3-) + FAD | intracellular | 2.7.7.2 | CLIBASIA_03705 | -
GTP 7,8-8,9-dihydrolase (diphosphate-forming) | 3 H2O + GTP ⇌ 2 H(+) + diphosphate(3-) + formate + 2,5-diamino-4-hydroxy-6-(5-phosphonatoribosylamino)pyrimidine(3-) | intracellular | 3.5.4.25 | CLIBASIA_01220 | -
2,5-Diamino-6-hydroxy-4-(5-phosphoribosylamino)-pyrimidine 2-aminohydrolase | H(+) + H2O + 2,5-diamino-4-hydroxy-6-(5-phosphonatoribosylamino)pyrimidine(3-) ⇌ NH4(+) + 5-amino-6-(5-phospho-D-ribosylamino)uracil | intracellular | 3.5.4.26 | CLIBASIA_01165 | -
5-amino-6-(5-phosphoribitylamino)uracil:NADP+ 1'-oxidoreductase | H(+) + 5-amino-6-(5-phospho-D-ribosylamino)uracil + NADPH ⇌ 5-amino-6-(5-phospho-D-ribitylamino)uracil + NADP(+) | intracellular | 1.1.1.193 | CLIBASIA_01165 | -
D-ribulose 5-phosphate formate-lyase (L-3,4-dihydroxybutan-2-one 4-phosphate-forming) | H(+) + 1-deoxy-L-glycero-tetrulose 4-phosphate + formate ⇌ D-ribulose 5-phosphate(2-) | intracellular | 4.1.99.12 | CLIBASIA_01220 | -
ATP:riboflavin 5'-phosphotransferase | H(+) + flavin mononucleotide + ADP ⇌ riboflavin + ATP | intracellular | 2.7.1.26 | CLIBASIA_03705 | -
6,7-Dimethyl-8-(1-D-ribityl)lumazine:6,7-dimethyl-8-(1-D-ribityl)lumazine 2,3-butanediyltransferase | H(+) + riboflavin + 5-amino-6-(D-ribitylamino)uracil ⇌ H(+) + 2 6,7-dimethyl-8-(1-D-ribityl)lumazine | intracellular | 2.5.1.9 | CLIBASIA_01160 | -
5-amino-6-(D-ribitylamino)uracil butanedionetransferase | H(+) + 6,7-dimethyl-8-(1-D-ribityl)lumazine + 2 H2O + phosphate ⇌ H(+) + 1-deoxy-L-glycero-tetrulose 4-phosphate + 5-amino-6-(D-ribitylamino)uracil | intracellular | 2.5.1.78, 2.5.1.9 | CLIBASIA_01155 | -
CTP:riboflavin 5'-phosphotransferase | H(+) + CDP + flavin mononucleotide ⇌ riboflavin + CTP(3-) | intracellular | 2.7.1.161 | CLIBASIA_03705 | -

Genes: CLIBASIA_01220, CLIBASIA_03705, CLIBASIA_01165, CLIBASIA_01155, CLIBASIA_01160